One subsystem of Generated by homology with MetaCyc database (JunGeng/Microbiota-D3), a genome-scale metabolic model of Streptococcus sp. oral taxon 071 str. 73H25AP: 6 reactions and 7 genes.

reaction | equation | compartment | EC | gene rule | PMID
dihydroorotase;dihydrooratase | (S)-dihydroorotate + H2O <-> N-carbamoyl-L-aspartate + H+ | system | 3.5.2.3 | WP_000924519.1 | -
aspartate carbamoyltransferase;aspartate transcarbamylase | carbamoyl phosphate + L-aspartate <-> N-carbamoyl-L-aspartate + H+ + phosphate | system | 2.1.3.2 | WP_001293826.1 | -
dihydroorotate dehydrogenase | (S)-dihydroorotate + fumarate -> orotate + succinate | system | 1.3.98.1 | WP_000255149.1 | -
orotate phosphoribosyltransferase | orotidine 5'-phosphate + diphosphate <-> orotate + 5-phospho-alpha-D-ribose 1-diphosphate | system | 2.4.2.10 | WP_000170904.1 | -
carbamoyl phosphate synthase;carbamoyl-phosphate synthetase;carbamoyl phosphate synthetase;glutamine-dependent carbamoyl-phosphate synthase;carbamoyl-phosphate synthase (glutamine-hydrolysing) | 2 ATP + L-glutamine + hydrogencarbonate + H2O -> 2 ADP + carbamoyl phosphate + L-glutamate + 2 H+ + phosphate | system | 6.3.5.5 | WP_000166848.1 or WP_001126422.1 | -
orotidine-5'-phosphate decarboxylase;orotidine 5'-phosphate decarboxylase | orotidine 5'-phosphate + H+ -> CO2 + UMP | system | 4.1.1.23 | WP_001206744.1 | -

Subsystem: UMP biosynthesis II